Flavonoid, isoflavonoid, and polyphenol metabolism in Streptococcus agalactiae LMG 15089
Subsystem of AGORA2 Streptococcus agalactiae LMG 15089, a genome-scale metabolic model of Streptococcus agalactiae LMG 15089, version 2.01. It holds 16 reactions and 12 genes.

reaction | equation | compartment | EC | gene rule | PMID
AMZMT: S-Adenosyl-L-methionine:zymosterol C-methyltransferase | S-Adenosyl-L-methionine + zymosterol ⇌ S-Adenosyl-L-homocysteine + Fecosterol + H+ | cytosol | - | SAG0085_RS120720 or QOR44_RS06450 | -
CARTNLMT: S-Adenosyl-L-methionine: Cycloartenol Methyltransferase | S-Adenosyl-L-methionine + Cycloartenol ⇌ 24-Methylenecycloartanol + S-Adenosyl-L-homocysteine + H+ | cytosol | - | QOR44_RS06450 or SAG0085_RS120720 | -
SMTHFMT: S-Adenosyl-L-methionine:5,7,4-trihydroxyflavone 4-O-methyltransferase | S-Adenosyl-L-methionine + Apigenin ⇌ Acacetin + S-Adenosyl-L-homocysteine + H+ | cytosol | - | WP_000244923.1 or SAG0085_RS119315 | -
HCCOAHCLT: hydroxycinnamoyl-CoA:anthocyanidin 3,5-diglucoside 5-O-glucoside-6-O-hydroxycinnamoyltransferase | Caffeoyl-CoA + Pelargonidin 3,5-di-beta-D-glucoside ⇌ CoA + H+ + Pelargonidin 3-glucoside 5-caffeoylglucoside | cytosol | - | SAG0085_RS118300 | -
HCCOAHCMLT: hydroxycinnamoyl-CoA:anthocyanidin 3,5-diglucoside 5-O-glucoside-6-O-hydroxycinnamoyltransferase | Caffeoyl-CoA + Delphinidin 3,5-diglucoside ⇌ CoA + Delphinidin 3-glucoside 5-caffoyl-glucoside + H+ | cytosol | - | SAG0085_RS118300 | -
HCCOAHCT: hydroxycinnamoyl-CoA:anthocyanidin 3,5-diglucoside 5-O-glucoside-6-O-hydroxycinnamoyltransferase | 4-coumaroyl-CoA(4-) + Pelargonidin 3,5-di-beta-D-glucoside ⇌ Pelargonidin 3-O-beta-D-glucoside 5-O-(6-coumaroyl-beta-D-glucoside) + CoA | cytosol | - | SAG0085_RS118300 | -
HCLCOAHCT: hydroxycinnamoyl-CoA:anthocyanidin 3,5-diglucoside 5-O-glucoside-6-O-hydroxycinnamoyltransferase | 4-coumaroyl-CoA(4-) + Delphinidin 3,5-diglucoside ⇌ Delphinidin 3-O-beta-D-glucoside 5-O-(6-coumaroyl-beta-D-glucoside) + CoA | cytosol | - | SAG0085_RS118300 | -
HCMLCOAHCLT: hydroxycinnamoyl-CoA:anthocyanidin 3,5-diglucoside 5-O-glucoside-6-O-hydroxycinnamoyltransferase | Caffeoyl-CoA + Cyanin ⇌ Cyanidin 3-glucoside 5-caffeoylglucoside + CoA + H+ | cytosol | - | SAG0085_RS118300 | -
HCMLCOAHCT: hydroxycinnamoyl-CoA:anthocyanidin 3,5-diglucoside 5-O-glucoside-6-O-hydroxycinnamoyltransferase | 4-coumaroyl-CoA(4-) + Cyanin ⇌ Cyanidin 3-O-beta-D-glucoside 5-O-(6-coumaroyl-beta-D-glucoside) + CoA | cytosol | - | SAG0085_RS118300 | -
MNDLTOR: (R)-mandelate:NAD+ 2-oxidoreductase | NAD+ + (R)-Mandelate ⇌ Benzoylformate + H+ + NADH | cytosol | - | SAG0085_RS117795 or WP_000542446.1 | -
RCTRNLOR: (R)-(+)-Citronellal:NAD+ Oxidoreductase | H2O + NAD+ + (R)-(+)-Citronellal ⇌ Citronellate + 2 H+ + NADH | cytosol | - | WP_000542446.1 or SAG0085_RS117795 | -
SCTRNLOR: (S)-(-)-Citronellal:NAD+ Oxidoreductase | H2O + NAD+ + (S)-3,7-Dimethyloct-6-enal ⇌ Citronellate + 2 H+ + NADH | cytosol | - | SAG0085_RS117795 or WP_000542446.1 | -
TMCOR: thiomorpholine-3-carboxylate:NADP+ 5,6-oxidoreductase | NADP+ + Thiomorpholine 3-carboxylate ⇌ 3,4-Dehydrothiomorpholine-3-carboxylate + H+ + NADPH | cytosol | - | WP_000766630.1 or QOR44_RS05410 | -
TMRPNCOR: thiomorpholine-3-carboxylate:NAD+ 5,6-oxidoreductase | NAD+ + Thiomorpholine 3-carboxylate ⇌ 3,4-Dehydrothiomorpholine-3-carboxylate + H+ + NADH | cytosol | - | QOR44_RS05410 or WP_000766630.1 | -
VXNTHNNI: violaxanthin-neoxanthin isomerase (epoxide-opening) | Violaxanthin ⇌ Neoxanthin | cytosol | - | WP_000675284.1 or WP_000049272.1 or SAG0085_RS113310 | -
VXTHNNXI: violaxanthin-neoxanthin isomerase (epoxide-opening) | 9-cis-Neoxanthin ⇌ 9-cis-Violaxanthin | cytosol | - | WP_000675284.1 or WP_000049272.1 or SAG0085_RS113310 | -